Cholesterol metabolism in Homo sapiens
Subsystem of HS_578T_Zielinski_2017_core (PhysiCelldFBA/dfba_sbml_models), a genome-scale metabolic model of Homo sapiens. It holds 15 reactions and 14 genes.
The model file names no subsystems; reactions are grouped by the subsystem or pathway that their identifiers have in BiGG, VMH, KEGG or MetaCyc, so a group may be only a fragment of its pathway.

reaction | equation | compartment | EC | gene rule | PMID
C-4 sterol methyl oxidase (4,4-dimethylzymosterol) | 4,4-dimethylzymosterol + 3 H+ + 3 NADPH + 3 O2 → 4-Methylzymosterol intermediate 1 + 4 H2O + 3 NADP+ | endoplasmic reticulum | - | MSMO1 | -
C-3 sterol dehydrogenase (4-methylzymosterol) | 4-Methylzymosterol intermediate 1 + NADP+ → 4-Methylzymosterol intermediate 2 + CO2 + H+ + NADPH | endoplasmic reticulum | - | NSDHL | -
C-4 methyl sterol oxidase | 4-Methylzymosterol intermediate 2 + NADP+ + O2 → CO2 + H+ + NADPH + zymosterol intermediate 2 | endoplasmic reticulum | - | NSDHL | -
C-3 sterol keto reductase (zymosterol) | H+ + NADPH + zymosterol intermediate 2 → NADP+ + zymosterol | endoplasmic reticulum | - | HSD17B4 | -
3-beta-hydroxysteroid-delta(8),delta(7)-isomerase | zymosterol → Cholesta-7,24-dien-3beta-ol | endoplasmic reticulum | 5.3.3.5 | EBP | -
24-dehydrocholesterol reductase [Precursor] | Cholesta-7,24-dien-3beta-ol + FADH2 + H+ → FAD + 5alpha-Cholest-7-en-3beta-ol | endoplasmic reticulum | - | DHCR24 | -
Lathosterol oxidase | H+ + 5alpha-Cholest-7-en-3beta-ol + NADPH + O2 → 7-Dehydrocholesterol + 2 H2O + NADP+ | endoplasmic reticulum | 1.14.21.6 | SC5D | -
7-dehydrocholesterol reductase | 7-Dehydrocholesterol + H+ + NADPH → Cholesterol + NADP+ | endoplasmic reticulum | 1.3.1.21 | DHCR7 | -
sterol O-acyltransferase (acyl-Coenzyme A: cholesterol acyltransferase) 1 | R group 1 Coenzyme A homo sapiens + Cholesterol → CoA + cholesterol ester | endoplasmic reticulum | - | SOAT1 | -
dimethylallyltranstransferase | Dimethylallyl diphosphate + Isopentenyl diphosphate → Geranyl diphosphate + Diphosphate | peroxisome | 2.5.1.1 | FDPS | -
geranyltranstransferase | Geranyl diphosphate + Isopentenyl diphosphate → Farnesyl diphosphate + Diphosphate | peroxisome | 2.5.1.10 | FDPS | -
hydroxymethylglutaryl-CoA lyase | Hydroxymethylglutaryl-CoA → Acetoacetate + Acetyl-CoA | mitochondrion | 4.1.3.4 | HMGCL or HMGCLL1 | -
cytochrome P450 lanosterol 14-alpha-demethylase | 2 H+ + Lanosterol + 3 NADPH + 3 O2 → 4,4-dimethylcholesta-8,14,24-trienol + Formate + 4 H2O + 3 NADP+ | endoplasmic reticulum | - | CYP51A1 | -
Squalene synthase | 2 Farnesyl diphosphate + H+ + NADPH → NADP+ + 2 Diphosphate + Squalene | endoplasmic reticulum | 2.5.1.21 | FDFT1 | -
Squalene epoxidase, endoplasmic reticular (NADP) | H+ + NADPH + O2 + Squalene → (S)-Squalene-2,3-epoxide + H2O + NADP+ | endoplasmic reticulum | 1.14.13.132, 1.14.14.17, 1.14.99.7 | SQLE | -